AGORA 1.03 Ruminococcus albus 7 = DSM 20455: Peptide metabolism
Organism: Ruminococcus albus 7 = DSM 20455
18 reactions and 2 genes.

1. Hydrolysis of L-alanyl-L-aspartate
   L-alanyl-L-aspartate + H2O ⇌ L-alanine + L-aspartate(1-)  (cytosol)
   Genes: g.242552.CDS.2751 or g.242552.CDS.2431

2. Hydrolysis of L-alanyl-L-glutamine
   L-alanyl-L-glutamine + H2O ⇌ L-alanine + L-glutamine  (cytosol)
   Genes: g.242552.CDS.2751 or g.242552.CDS.2431

3. Hydrolysis of L-alanyl-L-glutamate
   L-alanyl-L-glutamate + H2O ⇌ L-alanine + L-glutamate(1-)  (cytosol)
   Genes: g.242552.CDS.2751 or g.242552.CDS.2431

4. Hydrolysis of L-alanylglycine
   L-alanylglycine + H2O ⇌ L-alanine + Glycine  (cytosol)
   Genes: g.242552.CDS.2751 or g.242552.CDS.2431

5. Hydrolysis of L-alanyl-L-histidine
   L-alanyl-L-histidine + H2O ⇌ L-alanine + L-histidine  (cytosol)
   Genes: g.242552.CDS.2751 or g.242552.CDS.2431

6. Hydrolysis of L-alanyl-L-leucine
   L-alanyl-L-leucine + H2O ⇌ L-alanine + L-leucine  (cytosol)
   Genes: g.242552.CDS.2751 or g.242552.CDS.2431

7. Hydrolysis of L-alanyl-L-threonine
   L-alanyl-L-threonine + H2O ⇌ L-alanine + L-threonine  (cytosol)
   Genes: g.242552.CDS.2751 or g.242552.CDS.2431

8. Hydrolysis of L-methionyl-L-alanine
   H2O + L-methionyl-L-alanine ⇌ L-alanine + L-methionine  (cytosol)
   Genes: g.242552.CDS.2751 or g.242552.CDS.2431

9. Hydrolysis of Glycyl-L-methionine
   Glycyl-L-methionine + H2O ⇌ Glycine + L-methionine  (cytosol)
   Genes: g.242552.CDS.2751 or g.242552.CDS.2431

10. Hydrolysis of Glycyl-L-asparagine
   Glycyl-L-asparagine + H2O ⇌ L-asparagine + Glycine  (cytosol)
   Genes: g.242552.CDS.2751 or g.242552.CDS.2431

11. Hydrolysis of Glycyl-L-aspartate
   Glycyl-L-aspartate + H2O ⇌ L-aspartate(1-) + Glycine  (cytosol)
   Genes: g.242552.CDS.2751 or g.242552.CDS.2431

12. Hydrolysis of Glycyl-L-glutamine
   Glycyl-L-glutamine + H2O ⇌ L-glutamine + Glycine  (cytosol)
   Genes: g.242552.CDS.2751 or g.242552.CDS.2431

13. Hydrolysis of Glycyl-L-glutamate
   Glycyl-L-glutamate + H2O ⇌ L-glutamate(1-) + Glycine  (cytosol)
   Genes: g.242552.CDS.2751 or g.242552.CDS.2431

14. Hydrolysis of Glycylleucine, EC 3.4.11.2
   Glycylleucine + H2O ⇌ Glycine + L-leucine  (cytosol)
   Genes: g.242552.CDS.2751 or g.242552.CDS.2431

15. Hydrolysis of Glycylphenylalanine, EC 3.4.11.2, 3.4.13
   Glycylphenylalanine + H2O ⇌ Glycine + L-phenylalanine  (cytosol)
   Genes: g.242552.CDS.2751 or g.242552.CDS.2431

16. Hydrolysis of Prolylglycine, EC 3.4.13.18
   Glycylproline + H2O ⇌ Glycine + L-proline  (cytosol)
   Genes: g.242552.CDS.2751 or g.242552.CDS.2431

17. Hydrolysis of Glycyl-L-tyrosine
   Glycyl-L-tyrosine + H2O ⇌ Glycine + L-tyrosine  (cytosol)
   Genes: g.242552.CDS.2751 or g.242552.CDS.2431

18. Gly-Cys aminopeptidase
   Gly-Cys + H2O → L-cysteine + Glycine  (cytosol)
   Genes: g.242552.CDS.2751 or g.242552.CDS.2431

Genes: g.242552.CDS.2751, g.242552.CDS.2431